One subsystem of 49319.0 (lanl/friendlyNets), a genome-scale metabolic model of Rubrobacter xylanophilus: 8 reactions and 13 genes.
The model file names no subsystems; reactions are grouped by the subsystem or pathway that their identifiers have in BiGG, VMH, KEGG or MetaCyc, so a group may be only a fragment of its pathway.

reaction | equation | compartment | EC | gene rule | PMID
(R)-Lactaldehyde:NAD+ oxidoreductase | D-Lactaldehyde + NAD <-> 2-Oxopropanal + NADH + H+ | cytosol | 1.1.1.21, 1.1.1.78, 1.1.1.79 | WP_143529050.1 | -
(R)-S-Lactoylglutathione methylglyoxal-lyase (isomerizing) | (R)-S-Lactoylglutathione <-> GSH + 2-Oxopropanal | cytosol | 4.4.1.5 | WP_143526546.1 or WP_143527618.1 or WP_143527624.1 | -
(S)-lactaldehyde:NAD+ oxidoreductase | L-Lactaldehyde + H2O + NAD <-> L-Lactate + NADH + 2 H+ | cytosol | 1.2.1.-, 1.2.1.21, 1.2.1.22 | WP_172620697.1 or WP_143527204.1 | -
Acetyl phosphate phosphohydrolase | Acetylphosphate + H2O -> Phosphate + Acetate + H+ | cytosol | 3.6.1.7 | WP_143526385.1 | -
(R)-S-Lactoylglutathione hydrolase | (R)-S-Lactoylglutathione + H2O -> D-Lactate + GSH + H+ | cytosol | 3.1.2.6 | WP_143528244.1 | -
acetyl-CoA:glyoxylate C-acetyltransferase (thioester-hydrolysing, carboxymethyl-forming) | H2O + Acetyl-CoA + Glyoxalate -> CoA + H+ + L-Malate | cytosol | 2.3.3.9, 4.1.3.2 | WP_143527495.1 | -
(S)-Malate:NADP+ oxidoreductase(oxaloacetate-decarboxylating) | NADP + L-Malate -> NADPH + CO2 + Pyruvate | cytosol | 1.1.1.40 | WP_143526690.1 | -
ATP:pyruvate,water phosphotransferase | H2O + ATP + Pyruvate -> Phosphate + AMP + Phosphoenolpyruvate + 3 H+ | cytosol | 2.7.9.2 | WP_143527096.1 or WP_244299855.1 or WP_143528845.1 | -

Genes: WP_143527096.1, WP_244299855.1, WP_143528845.1, WP_143529050.1, WP_172620697.1, WP_143527204.1, WP_143526385.1, WP_143526690.1, WP_143528244.1, WP_143527495.1, WP_143526546.1, WP_143527618.1, WP_143527624.1

Subsystem: Pyruvate metabolism